Ascorbate and aldarate metabolism in Hydrogenobaculum sp. 3684
Subsystem of Path2Models BMID000000141827, a genome-scale metabolic model of Hydrogenobaculum sp. 3684. It holds 1 reaction and 1 gene.
The model assigns no subsystems; reactions are grouped by the KEGG pathway of their KEGG reaction, so a group may be only a fragment of its pathway. Arrows are two-way because the pipeline did not curate directions.

- uridine 5'-[3-D-glucopyranosyl diphosphate] + H2O + 2 adenosine 5'-{3-[1-(3-carbamoylpyridinio)-1,4-anhydro-D-ribitol-5-yl] diphosphate} ⇌ UDP-alpha-D-glucuronate + 2 adenosine 5'-{3-[1-(3-carbamoyl-1,4-dihydropyridin-1-yl)-1,4-anhydro-D-ribitol-5-yl] diphosphate} + 3 H(+) in the intracellular. UDP-glucose:NAD+ 6-oxidoreductase (EC 1.1.1.22), encoded by hyd:Hyd3684_0487. PMID 9847135.